Cardiolipin Biosynthesis CL(16:1(8Z)/16:0/18:2(9Z,12Z)/18:2(9Z,12Z)) (SMP0283600)

Organism: Mus musculus
Category: Metabolite Pathway / Metabolic
Propagated by homology from SMP0209276

Description:
Cardiolipin (CL) is an important component of the inner mitochondrial membrane where it constitutes about 20% of the total lipid composition. It is essential for the optimal function of numerous enzymes that are involved in mitochondrial energy metabolism (Wikipedia). Cardiolipin biosynthesis occurs mainly in the mitochondria, but there also exists an alternative synthesis route for CDP-diacylglycerol that takes place in the endoplasmic reticulum. This second route may supplement this pathway. All membrane-localized enzymes are coloured dark green in the image. First, dihydroxyacetone phosphate (or glycerone phosphate) from glycolysis is used by the cytosolic enzyme glycerol-3-phosphate dehydrogenase [NAD(+)] to synthesize sn-glycerol 3-phosphate. Second, the mitochondrial outer membrane enzyme glycerol-3-phosphate acyltransferase esterifies an acyl-group to the sn-1 position of sn-glycerol 3-phosphate to form 1-acyl-sn-glycerol 3-phosphate (lysophosphatidic acid or LPA). Third, the enzyme 1-acyl-sn-glycerol-3-phosphate acyltransferase converts LPA into phosphatidic acid (PA or 1,2-diacyl-sn-glycerol 3-phosphate) by esterifying an acyl-group to the sn-2 position of the glycerol backbone. PA is then transferred to the inner mitochondrial membrane to continue cardiolipin synthesis. Fourth, magnesium-dependent phosphatidate cytidylyltransferase catalyzes the conversion of PA into CDP-diacylglycerol. Fifth, CDP-diacylglycerol--glycerol-3-phosphate 3-phosphatidyltransferase synthesizes phosphatidylglycerophosphate (PGP). Sixth, phosphatidylglycerophosphatase and protein-tyrosine phosphatase dephosphorylates PGP to form phosphatidylglycerol (PG). Last, cardiolipin synthase catalyzes the synthesis of cardiolipin by transferring a phosphatidyl group from a second CDP-diacylglycerol to PG. It requires a divalent metal cation cofactor.

Reactions among these elements:
1. Dihydroxyacetone phosphate + NADH => Glycerol 3-phosphate + NAD; enzyme: Glycerol-3-phosphate dehydrogenase [NAD(+)], cytoplasmic (Gpd1)

Proteins:
Glycerol-3-phosphate dehydrogenase [NAD(+)], cytoplasmic (Gpd1, P13707); Glycerol-3-phosphate dehydrogenase [NAD(+)], cytoplasmic (Gpd1, Q5DTS5); Glycerol-3-phosphate acyltransferase

Genes in the diagram:
Gpam

Metabolites:
Coenzyme A; Dihydroxyacetone phosphate; Glycerol 3-phosphate; Hydrogen Ion; NAD; NADH

References:
PMID 3027100, PMID 3755721, PMID 3015943, PMID 1721057, PMID 16682971, PMID 16141072